One subsystem of Generated from BioCyc Pathway/Genome Database (bernardnguyen/RetSynth), a genome-scale metabolic model of an organism or community that the file does not name: 7 reactions and 5 genes.

1. Diglucosyl diacylglycerol synthase, EC 2.4.1.315
   UDP-alpha-D-glucose + a 1,2-diacyl-3-O-(beta-D-glucopyranosyl)-sn-glycerol → a 1,2-diacyl-3-O-(beta-D-glucopyranosyl-(1->6)-O-beta-D-glucopyranosyl)-sn-glycerol + UDP + H+  (CCO-CYTOSOL)
   Genes: SAOUHSC_00953

2. TRANS-RXN-315
   a 1,2-diacyl-3-O-(beta-D-glucopyranosyl-(1->6)-O-beta-D-glucopyranosyl)-sn-glycerol [CCO-CYTOSOL] → a 1,2-diacyl-3-O-(beta-D-glucopyranosyl-(1->6)-O-beta-D-glucopyranosyl)-sn-glycerol [CCO-EXTRACELLULAR]
   Genes: SAOUHSC_00952

3. RXN-18035
   an L-1-phosphatidyl-sn-glycerol + a 1,2-diacyl-3-O-(beta-D-glucopyranosyl-(1->6)-O-beta-D-glucopyranosyl)-sn-glycerol → 1,2-diacyl-3-O-[6-O-(sn-glycerol phospho)-(beta-D-glucopyranosyl-(1->6)-O-beta-D-glucopyranosyl)]-sn-glycerol + a 1,2-diacyl-sn-glycerol  (CCO-CYTOSOL)
   Genes: SAOUHSC_00728

4. TRANS-RXN-316
   N-acetyl-alpha-D-glucosaminyl-phospho-ditrans,octacis-undecaprenol [CCO-IN] → N-acetyl-alpha-D-glucosaminyl-phospho-ditrans,octacis-undecaprenol [CCO-OUT]

5. RXN-18036, EC 2.4.2.-
   UDP-N-acetyl-alpha-D-glucosamine + di-trans,octa-cis-undecaprenyl phosphate → N-acetyl-alpha-D-glucosaminyl-phospho-ditrans,octacis-undecaprenol + UDP  (CCO-CYTOSOL)
   Genes: G-44709

6. RXN-18038, EC 2.4.2.-
   N-acetyl-alpha-D-glucosaminyl-phospho-ditrans,octacis-undecaprenol + 1,2-diacyl-3-O-[6-O-(sn-glycerol phospho)n-(sn-glycerol phospho)-(beta-D-glucopyranosyl-(1->6)-O-beta-D-glucopyranosyl)]-sn-glycerol → 1,2-diacyl-3-O-[6-O-(2-O-N-acetyl-alpha-D-glucosamine-sn-glycerol phospho)n-(sn-glycerol phospho)-(beta-D-glucopyranosyl-(1->6)-O-beta-D-glucopyranosyl)]-sn-glycerol + di-trans,octa-cis-undecaprenyl phosphate + H+  (CCO-CYTOSOL)

7. RXN-18039
   2-O-D-alanyl-1-O-phosphatidylglycerol + 1,2-diacyl-3-O-[6-O-(2-O-N-acetyl-alpha-D-glucosamine-sn-glycerol phospho)n-(sn-glycerol phospho)-(beta-D-glucopyranosyl-(1->6)-O-beta-D-glucopyranosyl)]-sn-glycerol → an L-1-phosphatidyl-sn-glycerol + type I lipoteichoic acid  (CCO-CYTOSOL)
   Genes: SAOUHSC_00870

Genes: SAOUHSC_00952, G-44709, SAOUHSC_00870, SAOUHSC_00953, SAOUHSC_00728

Subsystem: type I lipoteichoic acid biosynthesis (S. aureus)